Synthesis and degradation of ketone bodies in Pseudomonas entomophila (strain L48)
Subsystem of Path2Models BMID000000141579, a genome-scale metabolic model of Pseudomonas entomophila (strain L48). It holds 4 reactions and 12 genes.
The model assigns no subsystems; reactions are grouped by the KEGG pathway of their KEGG reaction, so a group may be only a fragment of its pathway. Arrows are two-way because the pipeline did not curate directions.

- (R)-3-hydroxybutanoate + NAD(+) <-> H(+) + NADH(2-) + acetoacetate in the intracellular. (R)-3-Hydroxybutanoate:NAD+ oxidoreductase (EC 1.1.1.30), encoded by hbdH or MetaCyc_GJB8_2995_MONOMER.
- acetoacetate + acetyl-CoA(4-) <-> (3S)-3-hydroxy-3-methylglutaryl-CoA(5-) in the intracellular. (S)-3-hydroxy-3-methylglutaryl-CoA acetoacetate-lyase (acetyl-CoA-forming) (EC 4.1.3.4), encoded by PSEEN_RS13815 or MetaCyc_GJB8_2830_MONOMER.
- acetoacetate + succinyl-CoA(5-) <-> acetoacetyl-CoA(4-) + succinate(2-) in the intracellular. succinyl-CoA:acetoacetate CoA-transferase (EC 2.8.3.5), encoded by PSEEN_RS11460 or PSEEN_RS11465.
- CoA + acetoacetyl-CoA(4-) <-> 2 acetyl-CoA(4-) in the intracellular. Acetyl-CoA:acetyl-CoA C-acetyltransferase (EC 2.3.1.16, 2.3.1.9), encoded by PSEEN_RS03100 or PSEEN_RS11810 or pcaF or PSEEN_RS14775 or PSEEN_RS16405 or PSEEN_RS21450.